Valine, leucine and isoleucine degradation - Streptococcus dysgalactiae subsp. equisimilis 167
KEGG pathway sdq00280
Organism: Streptococcus dysgalactiae subsp. equisimilis 167 (Prokaryotes > Bacteria > Bacilli > Streptococcus)
Genes are placed on KEGG's reference pathway by orthology. The organism may not use every step.
Class: Metabolism > Amino acid metabolism

[Reactions]
* L-Leucine <=> 4-Methyl-2-oxopentanoate. L-Leucine + 2-Oxoglutarate <=> 4-Methyl-2-oxopentanoate + L-Glutamate (R01090, EC 2.6.1.42). Catalysed by branched-chain amino acid aminotransferase: bcaT (SDSE167_1223).
* Enzyme N6-(dihydrolipoyl)lysine => Enzyme N6-(lipoyl)lysine. Enzyme N6-(dihydrolipoyl)lysine + NAD+ <=> Enzyme N6-(lipoyl)lysine + NADH + H+ (R07618, EC 1.8.1.4). Catalysed by dihydrolipoyl dehydrogenase: acoL (SDSE167_1365).
* 2-Methylacetoacetyl-CoA => Propanoyl-CoA + Acetyl-CoA. Propanoyl-CoA + Acetyl-CoA <=> CoA + 2-Methylacetoacetyl-CoA (R00927, EC 2.3.1.16). Catalysed by acetyl-CoA acyltransferase: SDSE167_1718.
* Acetyl-CoA <=> Acetoacetyl-CoA. 2 Acetyl-CoA <=> CoA + Acetoacetyl-CoA (R00238, EC 2.3.1.16, 2.3.1.9). Catalysed by acetyl-CoA C-acetyltransferase: atoB (SDSE167_1760), SDSE167_0614; acetyl-CoA acyltransferase: SDSE167_1718.
* Acetyl-CoA + Acetoacetyl-CoA => (S)-3-Hydroxy-3-methylglutaryl-CoA. (S)-3-Hydroxy-3-methylglutaryl-CoA + CoA <=> Acetyl-CoA + H2O + Acetoacetyl-CoA (R01978, EC 2.3.3.10). Catalysed by hydroxymethylglutaryl-CoA synthase: mvaS2 (SDSE167_0925).
* L-Valine <=> 3-Methyl-2-oxobutanoic acid. L-Valine + 2-Oxoglutarate <=> 3-Methyl-2-oxobutanoic acid + L-Glutamate (R01214, EC 2.6.1.42). Catalysed by branched-chain amino acid aminotransferase: bcaT.
* L-Isoleucine <=> (S)-3-Methyl-2-oxopentanoic acid. L-Isoleucine + 2-Oxoglutarate <=> (S)-3-Methyl-2-oxopentanoic acid + L-Glutamate (R02199, EC 2.6.1.42). Catalysed by branched-chain amino acid aminotransferase: bcaT.
